Metabolic pathways - Tenacibaculum jejuense (part 3 of 7)
KEGG pathway tje01100
Organism: Tenacibaculum jejuense (Prokaryotes > Bacteria > Bacteroidota > Tenacibaculum)
Genes are placed on KEGG's reference pathway by orthology. The organism may not use every step.

Lipoic acid biosynthesis, plants and bacteria, octanoyl-ACP => dihydrolipoyl-E2/H (module M00881, complete in this genome)
Step 2: [Lipoyl-carrier protein E2]-N6-octanoyl-L-lysine <=> Enzyme N6-(dihydrolipoyl)lysine. [Lipoyl-carrier protein E2]-N6-octanoyl-L-lysine + [Fe-S] cluster scaffold protein carrying a [4Fe-4S]2+ cluster + 2 S-Adenosyl-L-methionine + 2 Reduced [2Fe-2S] ferredoxin + 8 H+ <=> Enzyme N6-(dihydrolipoyl)lysine + [Fe-S] cluster scaffold protein + 2 Hydrogen sulfide + 4 Fe2+ + 2 L-Methionine + 2 5'-Deoxyadenosine + 2 Oxidized [2Fe-2S] ferredoxin (R12423, EC 2.8.1.8). Catalysed by lipoyl synthase: lipA (TJEJU_2627).
Step 3: From the substrate of step 1: Octanoyl-[acp] <=> [Glycine cleavage system H]-N6-octanoyl-L-lysine. Octanoyl-[acp] + Glycine cleavage system H <=> [Glycine cleavage system H]-N6-octanoyl-L-lysine + Acyl-carrier protein (R12428, EC 2.3.1.181). Catalysed by lipoyl(octanoyl) transferase: lipB.
Step 4: [Glycine cleavage system H]-N6-octanoyl-L-lysine <=> Dihydrolipoylprotein. [Glycine cleavage system H]-N6-octanoyl-L-lysine + [Fe-S] cluster scaffold protein carrying a [4Fe-4S]2+ cluster + 2 S-Adenosyl-L-methionine + 2 Reduced [2Fe-2S] ferredoxin + 8 H+ <=> Dihydrolipoylprotein + [Fe-S] cluster scaffold protein + 2 Hydrogen sulfide + 4 Fe2+ + 2 L-Methionine + 2 5'-Deoxyadenosine + 2 Oxidized [2Fe-2S] ferredoxin (R12424, EC 2.8.1.8). Catalysed by lipoyl synthase: lipA.

Proline metabolism (module M00972, complete in this genome)
Step 1: L-Ornithine <=> L-Glutamate 5-semialdehyde. L-Ornithine + 2-Oxoglutarate <=> L-Glutamate 5-semialdehyde + L-Glutamate (R00667, EC 2.6.1.13). Catalysed by ornithine--oxo-acid transaminase: TJEJU_2693.
Step 2: L-Glutamate 5-semialdehyde <=> (S)-1-Pyrroline-5-carboxylate. L-Glutamate 5-semialdehyde <=> (S)-1-Pyrroline-5-carboxylate + H2O (R03314). Non-enzymatic.
Step 3: (S)-1-Pyrroline-5-carboxylate <=> L-Proline. L-Proline + NAD+ <=> (S)-1-Pyrroline-5-carboxylate + NADH + H+ (R01248, EC 1.5.1.2). Catalysed by pyrroline-5-carboxylate reductase: proC (TJEJU_1876). Alternatively: L-Proline + NADP+ <=> (S)-1-Pyrroline-5-carboxylate + NADPH + H+ (R01251, EC 1.5.1.2). Catalysed by pyrroline-5-carboxylate reductase: proC.
Step 4: L-Proline <=> (S)-1-Pyrroline-5-carboxylate. L-Proline + Quinone <=> (S)-1-Pyrroline-5-carboxylate + Hydroquinone (R01253, EC 1.5.5.2). Catalysed by proline dehydrogenase: TJEJU_2376.

UDP-GalNAcA biosynthesis, UDP-GlcNAc => UDP-GalNAcA (module M01036, complete in this genome)
Step 1: UDP-N-acetyl-alpha-D-glucosamine <=> UDP-N-acetyl-2-amino-2-deoxy-D-glucuronate. UDP-N-acetyl-alpha-D-glucosamine + 2 NAD+ + H2O <=> UDP-N-acetyl-2-amino-2-deoxy-D-glucuronate + 2 NADH + 2 H+ (R00421, EC 1.1.1.136). Catalysed by UDP-N-acetyl-D-glucosamine/UDP-N-acetyl-D-galactosamine dehydrogenase: TJEJU_1137.
Step 2: UDP-N-acetyl-2-amino-2-deoxy-D-glucuronate <=> UDP-N-acetyl-D-galactosaminuronic acid (R08706, EC 5.1.3.45). Catalysed by UDP-N-acetylglucosamine/UDP-N-acetyl-alpha-D-glucosaminouronate 4-epimerase: vipB (TJEJU_1136).
Step 3: From the substrate of step 1: UDP-N-acetyl-alpha-D-glucosamine <=> UDP-N-acetyl-D-galactosamine (R00418, EC 5.1.3.7). Catalysed by UDP-N-acetylglucosamine/UDP-N-acetyl-alpha-D-glucosaminouronate 4-epimerase: vipB.
Step 4: UDP-N-acetyl-D-galactosamine <=> UDP-N-acetyl-D-galactosaminuronic acid. UDP-N-acetyl-D-galactosamine + 2 NAD+ + H2O <=> UDP-N-acetyl-D-galactosaminuronic acid + 2 NADH + 2 H+ (R06894, EC 1.1.1.-). Catalysed by UDP-N-acetyl-D-glucosamine/UDP-N-acetyl-D-galactosamine dehydrogenase: TJEJU_1137.

C10-C20 isoprenoid biosynthesis, bacteria (module M00364, complete in this genome)
Step 1: Dimethylallyl diphosphate + Isopentenyl diphosphate <=> Geranyl diphosphate. Dimethylallyl diphosphate + Isopentenyl diphosphate <=> Diphosphate + Geranyl diphosphate (R01658, EC 2.5.1.1). Catalysed by geranylgeranyl diphosphate synthase, type II: TJEJU_0501.
Step 2: Geranyl diphosphate + Isopentenyl diphosphate <=> trans,trans-Farnesyl diphosphate. Geranyl diphosphate + Isopentenyl diphosphate <=> Diphosphate + trans,trans-Farnesyl diphosphate (R02003, EC 2.5.1.10). Catalysed by geranylgeranyl diphosphate synthase, type II: TJEJU_0501.
Step 3: trans,trans-Farnesyl diphosphate + Isopentenyl diphosphate <=> Geranylgeranyl diphosphate. trans,trans-Farnesyl diphosphate + Isopentenyl diphosphate <=> Diphosphate + Geranylgeranyl diphosphate (R02061, EC 2.5.1.29). Catalysed by geranylgeranyl diphosphate synthase, type II: TJEJU_0501.

Phosphatidylethanolamine (PE) biosynthesis, PA => PS => PE (module M00093, complete in this genome)
Step 1: Phosphatidate <=> CDP-diacylglycerol. CTP + Phosphatidate <=> Diphosphate + CDP-diacylglycerol (R01799, EC 2.7.7.41). Catalysed by phosphatidate cytidylyltransferase: cdsA (TJEJU_1430).
Step 2: CDP-diacylglycerol <=> Phosphatidylserine. CDP-diacylglycerol + L-Serine <=> CMP + Phosphatidylserine (R01800, EC 2.7.8.8). Catalysed by CDP-diacylglycerol---serine O-phosphatidyltransferase: pssA (TJEJU_1986).
Step 3: Phosphatidylserine <=> Phosphatidylethanolamine. Phosphatidylserine <=> Phosphatidylethanolamine + CO2 (R02055, EC 4.1.1.65). Catalysed by phosphatidylserine decarboxylase: psd (TJEJU_1178).

Glycogen biosynthesis, glucose-1P => glycogen/starch (module M00854, complete in this genome)
Step 1: D-Glucose 1-phosphate <=> UDP-glucose. Reaction R00289. No gene is listed for this step.
Step 2: UDP-glucose <=> Amylose. Reaction R00292. No gene is listed for this step.
Step 3: From the substrate of step 1: D-Glucose 1-phosphate <=> ADP-glucose. ATP + D-Glucose 1-phosphate <=> Diphosphate + ADP-glucose (R00948, EC 2.7.7.27). Catalysed by glucose-1-phosphate adenylyltransferase: glgC (TJEJU_1106).
Step 4: ADP-glucose <=> Amylose. ADP-glucose + Amylose <=> ADP + Amylose (R02421, EC 2.4.1.21). Catalysed by starch synthase: TJEJU_0237, glgA (TJEJU_1105).
Step 5: Amylose <=> Starch (R02110, EC 2.4.1.18). Catalysed by 1,4-alpha-glucan branching enzyme: glgB (TJEJU_1107).

GDP-Man biosynthesis, Fru-6P => GDP-Man (module M01000, complete in this genome)
Step 1: D-Fructose 6-phosphate <=> D-Mannose 6-phosphate. D-Mannose 6-phosphate <=> D-Fructose 6-phosphate (R00772, EC 5.3.1.8). Catalysed by mannose-6-phosphate isomerase: TJEJU_1536.
Step 2: D-Mannose 6-phosphate <=> D-Mannose 1-phosphate (R01818, EC 5.4.2.8). Catalysed by phosphomannomutase: pgm (TJEJU_2050).
Step 3: D-Mannose 1-phosphate <=> GDP-mannose. GTP + D-Mannose 1-phosphate <=> Diphosphate + GDP-mannose (R00885, EC 2.7.7.13). Catalysed by mannose-1-phosphate guanylyltransferase: TJEJU_1305.

Phosphate acetyltransferase-acetate kinase pathway, acetyl-CoA => acetate (module M00579, complete in this genome)
Step 1: Acetyl-CoA <=> Acetyl phosphate. Acetyl-CoA + Orthophosphate <=> CoA + Acetyl phosphate (R00230, EC 2.3.1.8). Catalysed by phosphate acetyltransferase: pta (TJEJU_1109).
Step 2: Acetyl phosphate <=> Acetate. ATP + Acetate <=> ADP + Acetyl phosphate (R00315, EC 2.7.2.1). Catalysed by acetate kinase: ackA (TJEJU_1110).

GDP-L-Fuc biosynthesis, GDP-Man => GDP-L-Fuc (module M01016, complete in this genome)
Step 1: GDP-mannose <=> GDP-4-dehydro-6-deoxy-D-mannose. GDP-mannose <=> GDP-4-dehydro-6-deoxy-D-mannose + H2O (R00888, EC 4.2.1.47). Catalysed by GDPmannose 4,6-dehydratase: gmd (TJEJU_4072).
Step 2: GDP-4-dehydro-6-deoxy-D-mannose <=> GDP-L-fucose. GDP-L-fucose + NADP+ <=> GDP-4-dehydro-6-deoxy-D-mannose + NADPH + H+ (R05692, EC 1.1.1.271). Catalysed by GDP-L-fucose synthase: fcl (TJEJU_4073).

UDP-GlcA/GalA biosynthesis, UDP-Glc => UDP-GlcA => UDP-GalA (module M00999, complete in this genome)
Step 1: UDP-glucose <=> UDP-glucuronate. UDP-glucose + H2O + 2 NAD+ <=> UDP-glucuronate + 2 NADH + 2 H+ (R00286, EC 1.1.1.22). Catalysed by UDPglucose 6-dehydrogenase: udg (TJEJU_1140).
Step 2: UDP-glucuronate <=> UDP-D-galacturonate (R01385, EC 5.1.3.6). Catalysed by UDP-glucuronate 4-epimerase: capI (TJEJU_1138).

beta-Oxidation (module M00087, partly present)
Step 1: Palmitoyl-CoA <=> trans-Hexadec-2-enoyl-CoA. Palmitoyl-CoA + FAD <=> trans-Hexadec-2-enoyl-CoA + FADH2 (R01279, EC 1.3.8.7). Catalysed by acyl-CoA dehydrogenase: acads (TJEJU_0203).
Step 2: trans-Hexadec-2-enoyl-CoA <=> (S)-3-Hydroxyhexadecanoyl-CoA. Reaction R04738. No gene is listed for this step.
Step 3: (S)-3-Hydroxyhexadecanoyl-CoA <=> 3-Oxopalmitoyl-CoA. (S)-3-Hydroxyhexadecanoyl-CoA + NAD+ <=> 3-Oxopalmitoyl-CoA + NADH + H+ (R04737, EC 1.1.1.35). Catalysed by 3-hydroxyacyl-CoA dehydrogenase: fadN (TJEJU_1199).
Step 4: 3-Oxopalmitoyl-CoA <=> Tetradecanoyl-CoA + Acetyl-CoA. Tetradecanoyl-CoA + Acetyl-CoA <=> CoA + 3-Oxopalmitoyl-CoA (R03991, EC 2.3.1.16). Catalysed by acetyl-CoA acyltransferase: fadA (TJEJU_1197).
Step 5: Tetradecanoyl-CoA <=> trans-Tetradec-2-enoyl-CoA. Tetradecanoyl-CoA + FAD <=> trans-Tetradec-2-enoyl-CoA + FADH2 (R03990, EC 1.3.8.7). Catalysed by acyl-CoA dehydrogenase: acads.
Step 6: trans-Tetradec-2-enoyl-CoA <=> (S)-3-Hydroxytetradecanoyl-CoA. Reaction R04740. No gene is listed for this step.
Step 7: (S)-3-Hydroxytetradecanoyl-CoA <=> 3-Oxotetradecanoyl-CoA. (S)-3-Hydroxytetradecanoyl-CoA + NAD+ <=> 3-Oxotetradecanoyl-CoA + NADH (R04739, EC 1.1.1.35). Catalysed by 3-hydroxyacyl-CoA dehydrogenase: fadN.
Step 8: 3-Oxotetradecanoyl-CoA <=> Lauroyl-CoA + Acetyl-CoA. Lauroyl-CoA + Acetyl-CoA <=> CoA + 3-Oxotetradecanoyl-CoA (R03858, EC 2.3.1.16). Catalysed by acetyl-CoA acyltransferase: fadA.
Step 9: Lauroyl-CoA <=> 2-trans-Dodecenoyl-CoA. Lauroyl-CoA + FAD <=> 2-trans-Dodecenoyl-CoA + FADH2 (R03857, EC 1.3.8.7). Catalysed by acyl-CoA dehydrogenase: acads.
Step 10: 2-trans-Dodecenoyl-CoA <=> (S)-3-Hydroxydodecanoyl-CoA. Reaction R04170. No gene is listed for this step.
Step 11: (S)-3-Hydroxydodecanoyl-CoA <=> 3-Oxododecanoyl-CoA. (S)-3-Hydroxydodecanoyl-CoA + NAD+ <=> 3-Oxododecanoyl-CoA + NADH + H+ (R04741, EC 1.1.1.35). Catalysed by 3-hydroxyacyl-CoA dehydrogenase: fadN.
Step 12: 3-Oxododecanoyl-CoA <=> Decanoyl-CoA + Acetyl-CoA. Decanoyl-CoA + Acetyl-CoA <=> CoA + 3-Oxododecanoyl-CoA (R04742, EC 2.3.1.16). Catalysed by acetyl-CoA acyltransferase: fadA.
Step 13: Decanoyl-CoA <=> trans-Dec-2-enoyl-CoA. Decanoyl-CoA + FAD <=> trans-Dec-2-enoyl-CoA + FADH2 (R04754, EC 1.3.8.7). Catalysed by acyl-CoA dehydrogenase: acads.
Step 14: trans-Dec-2-enoyl-CoA <=> (S)-Hydroxydecanoyl-CoA. Reaction R04744. No gene is listed for this step.
Step 15: (S)-Hydroxydecanoyl-CoA <=> 3-Oxodecanoyl-CoA. (S)-Hydroxydecanoyl-CoA + NAD+ <=> 3-Oxodecanoyl-CoA + NADH + H+ (R04743, EC 1.1.1.35). Catalysed by 3-hydroxyacyl-CoA dehydrogenase: fadN.
Step 16: 3-Oxodecanoyl-CoA <=> Octanoyl-CoA + Acetyl-CoA. Octanoyl-CoA + Acetyl-CoA <=> CoA + 3-Oxodecanoyl-CoA (R03778, EC 2.3.1.16). Catalysed by acetyl-CoA acyltransferase: fadA.
Step 17: Octanoyl-CoA <=> trans-Oct-2-enoyl-CoA. Octanoyl-CoA + FAD <=> trans-Oct-2-enoyl-CoA + FADH2 (R03777, EC 1.3.8.7). Catalysed by acyl-CoA dehydrogenase: acads.
Step 18: trans-Oct-2-enoyl-CoA <=> (S)-3-Hydroxyoctanoyl-CoA. Reaction R04746. No gene is listed for this step.
Step 19: (S)-3-Hydroxyoctanoyl-CoA <=> 3-Oxooctanoyl-CoA. (S)-3-Hydroxyoctanoyl-CoA + NAD+ <=> 3-Oxooctanoyl-CoA + NADH + H+ (R04745, EC 1.1.1.35). Catalysed by 3-hydroxyacyl-CoA dehydrogenase: fadN.
Step 20: 3-Oxooctanoyl-CoA <=> Hexanoyl-CoA + Acetyl-CoA. Hexanoyl-CoA + Acetyl-CoA <=> CoA + 3-Oxooctanoyl-CoA (R04747, EC 2.3.1.16). Catalysed by acetyl-CoA acyltransferase: fadA.
Step 21: Hexanoyl-CoA <=> trans-Hex-2-enoyl-CoA. Hexanoyl-CoA + FAD <=> trans-Hex-2-enoyl-CoA + FADH2 (R04751, EC 1.3.8.7). Catalysed by acyl-CoA dehydrogenase: acads.
Step 22: trans-Hex-2-enoyl-CoA <=> (S)-Hydroxyhexanoyl-CoA. Reaction R04749. No gene is listed for this step.
Step 23: (S)-Hydroxyhexanoyl-CoA <=> 3-Oxohexanoyl-CoA. (S)-Hydroxyhexanoyl-CoA + NAD+ <=> 3-Oxohexanoyl-CoA + NADH + H+ (R04748, EC 1.1.1.35). Catalysed by 3-hydroxyacyl-CoA dehydrogenase: fadN.
Step 24: 3-Oxohexanoyl-CoA <=> Butanoyl-CoA + Acetyl-CoA. Acetyl-CoA + Butanoyl-CoA <=> CoA + 3-Oxohexanoyl-CoA (R01177, EC 2.3.1.16, 2.3.1.9). Catalysed by acetyl-CoA C-acetyltransferase: thlA (TJEJU_3003); acetyl-CoA acyltransferase: fadA.
Step 25: Butanoyl-CoA <=> Crotonoyl-CoA. Butanoyl-CoA + FAD <=> FADH2 + Crotonoyl-CoA (R01175, EC 1.3.8.7). Catalysed by acyl-CoA dehydrogenase: acads.
Step 26: Crotonoyl-CoA <=> (S)-3-Hydroxybutanoyl-CoA. (S)-3-Hydroxybutanoyl-CoA <=> Crotonoyl-CoA + H2O (R03026, EC 4.2.1.150). Catalysed by short-chain-enoyl-CoA hydratase: crt (TJEJU_4011).
Step 27: (S)-3-Hydroxybutanoyl-CoA <=> Acetoacetyl-CoA. (S)-3-Hydroxybutanoyl-CoA + NAD+ <=> Acetoacetyl-CoA + NADH + H+ (R01975, EC 1.1.1.35). Catalysed by 3-hydroxyacyl-CoA dehydrogenase: fadN.
Step 28: Acetoacetyl-CoA <=> Acetyl-CoA. 2 Acetyl-CoA <=> CoA + Acetoacetyl-CoA (R00238, EC 2.3.1.16, 2.3.1.9). Catalysed by acetyl-CoA C-acetyltransferase: thlA; acetyl-CoA acyltransferase: fadA.

Tetrahydrofolate biosynthesis, GTP => THF (module M00126, partly present)
Step 1: GTP <=> Formamidopyrimidine nucleoside triphosphate. GTP + H2O <=> Formamidopyrimidine nucleoside triphosphate (R00428, EC 3.5.4.16). Catalysed by GTP cyclohydrolase IA: folE1 (TJEJU_3204), folE2 (TJEJU_4133).
Step 2: Formamidopyrimidine nucleoside triphosphate <=> 2,5-Diaminopyrimidine nucleoside triphosphate. Formamidopyrimidine nucleoside triphosphate + H2O <=> 2,5-Diaminopyrimidine nucleoside triphosphate + Formate (R05046, EC 3.5.4.16). Catalysed by GTP cyclohydrolase IA: folE1, folE2.
Step 3: 2,5-Diaminopyrimidine nucleoside triphosphate <=> 2,5-Diamino-6-(5'-triphosphoryl-3',4'-trihydroxy-2'-oxopentyl)-amino-4-oxopyrimidine (R05048, EC 3.5.4.16). Catalysed by GTP cyclohydrolase IA: folE1, folE2.
Step 4: 2,5-Diamino-6-(5'-triphosphoryl-3',4'-trihydroxy-2'-oxopentyl)-amino-4-oxopyrimidine <=> 7,8-Dihydroneopterin 3'-triphosphate. 7,8-Dihydroneopterin 3'-triphosphate + H2O <=> 2,5-Diamino-6-(5'-triphosphoryl-3',4'-trihydroxy-2'-oxopentyl)-amino-4-oxopyrimidine (R04639, EC 3.5.4.16). Catalysed by GTP cyclohydrolase IA: folE1, folE2.
Step 5: 7,8-Dihydroneopterin 3'-triphosphate <=> Dihydroneopterin phosphate. Reaction R04638. No gene is listed for this step.
Step 6: Dihydroneopterin phosphate <=> 7,8-Dihydroneopterin. Reaction R04621. No gene is listed for this step.
  Alternative to steps 5-6: 7,8-Dihydroneopterin 3'-triphosphate <=> 7,8-Dihydroneopterin. 7,8-Dihydroneopterin 3'-triphosphate + 3 H2O <=> 7,8-Dihydroneopterin + 3 Orthophosphate (R04620, EC 3.1.3.1). Catalysed by alkaline phosphatase: phoA (TJEJU_0952); alkaline phosphatase D: TJEJU_0612, TJEJU_2075, TJEJU_3175.
Step 7: 7,8-Dihydroneopterin <=> 6-(Hydroxymethyl)-7,8-dihydropterin. 7,8-Dihydroneopterin <=> Glycolaldehyde + 6-(Hydroxymethyl)-7,8-dihydropterin (R03504, EC 4.1.2.25). Catalysed by 7,8-dihydroneopterin aldolase/epimerase/oxygenase: folB (TJEJU_0099).
Step 8: 6-(Hydroxymethyl)-7,8-dihydropterin <=> 6-Hydroxymethyl-7,8-dihydropterin diphosphate. Reaction R03503. No gene is listed for this step.
Step 9: From the product of step 7: 6-(Hydroxymethyl)-7,8-dihydropterin <=> Dihydropteroate. 6-(Hydroxymethyl)-7,8-dihydropterin + 4-Aminobenzoate <=> Dihydropteroate + H2O (R03066, EC 2.5.1.15). Catalysed by dihydropteroate synthase: folP (TJEJU_3604).
Step 10: From the product of step 8: 6-Hydroxymethyl-7,8-dihydropterin diphosphate <=> Dihydropteroate. 6-Hydroxymethyl-7,8-dihydropterin diphosphate + 4-Aminobenzoate <=> Diphosphate + Dihydropteroate (R03067, EC 2.5.1.15). Catalysed by dihydropteroate synthase: folP.
Step 11: Dihydropteroate <=> Dihydrofolate. ATP + Dihydropteroate + L-Glutamate <=> ADP + Orthophosphate + Dihydrofolate (R02237, EC 6.3.2.12, 6.3.2.17). Catalysed by dihydrofolate synthase / folylpolyglutamate synthase: folC (TJEJU_1133).
Step 12: Dihydrofolate <=> Tetrahydrofolate. Tetrahydrofolate + NAD+ <=> Dihydrofolate + NADH + H+ (R00936, EC 1.5.1.3). Catalysed by dihydrofolate reductase: dfrA (TJEJU_0831). Alternatively: Tetrahydrofolate + NADP+ <=> Dihydrofolate + NADPH + H+ (R00939, EC 1.5.1.3). Catalysed by dihydrofolate reductase: dfrA.

KDO2-lipid A biosynthesis, Raetz pathway, LpxL-LpxM type (module M00060, partly present)
Step 1: UDP-N-acetyl-alpha-D-glucosamine <=> UDP-3-O-(3-hydroxytetradecanoyl)-N-acetylglucosamine. (3R)-3-Hydroxytetradecanoyl-[acyl-carrier protein] + UDP-N-acetyl-alpha-D-glucosamine <=> Acyl-carrier protein + UDP-3-O-(3-hydroxytetradecanoyl)-N-acetylglucosamine (R04567, EC 2.3.1.129). Catalysed by UDP-N-acetylglucosamine acyltransferase: lpxA (TJEJU_2013).
Step 2: UDP-3-O-(3-hydroxytetradecanoyl)-N-acetylglucosamine <=> UDP-3-O-(3-hydroxytetradecanoyl)-D-glucosamine. UDP-3-O-(3-hydroxytetradecanoyl)-N-acetylglucosamine + H2O <=> UDP-3-O-(3-hydroxytetradecanoyl)-D-glucosamine + Acetate (R04587, EC 3.5.1.108). Catalysed by UDP-3-O-[3-hydroxymyristoyl] N-acetylglucosamine deacetylase / 3-hydroxyacyl-[acyl-carrier-protein] dehydratase: lpxC_fabZ.
Step 3: UDP-3-O-(3-hydroxytetradecanoyl)-D-glucosamine <=> UDP-2,3-bis(3-hydroxytetradecanoyl)glucosamine. UDP-3-O-(3-hydroxytetradecanoyl)-D-glucosamine + (3R)-3-Hydroxytetradecanoyl-[acyl-carrier protein] <=> UDP-2,3-bis(3-hydroxytetradecanoyl)glucosamine + Acyl-carrier protein (R04550, EC 2.3.1.191). Catalysed by UDP-3-O-[3-hydroxymyristoyl] glucosamine N-acyltransferase: lpxD (TJEJU_2011), TJEJU_2015.
Step 4: UDP-2,3-bis(3-hydroxytetradecanoyl)glucosamine <=> Lipid X. UDP-2,3-bis(3-hydroxytetradecanoyl)glucosamine + H2O <=> UMP + Lipid X (R04549, EC 3.6.1.54). Catalysed by UDP-2,3-diacylglucosamine hydrolase: TJEJU_3749.
Step 5: UDP-2,3-bis(3-hydroxytetradecanoyl)glucosamine + Lipid X <=> Lipid A disaccharide. UDP-2,3-bis(3-hydroxytetradecanoyl)glucosamine + Lipid X <=> UDP + Lipid A disaccharide (R04606, EC 2.4.1.182). Catalysed by lipid-A-disaccharide synthase: lpxB (TJEJU_1089).
Step 6: Lipid A disaccharide <=> 2,3,2'3'-Tetrakis(3-hydroxytetradecanoyl)-D-glucosaminyl-1,6-beta-D-glucosamine 1,4'-bisphosphate. ATP + Lipid A disaccharide <=> ADP + 2,3,2'3'-Tetrakis(3-hydroxytetradecanoyl)-D-glucosaminyl-1,6-beta-D-glucosamine 1,4'-bisphosphate (R04657, EC 2.7.1.130). Catalysed by tetraacyldisaccharide 4'-kinase: lpxK (TJEJU_1303).
Step 7: 2,3,2'3'-Tetrakis(3-hydroxytetradecanoyl)-D-glucosaminyl-1,6-beta-D-glucosamine 1,4'-bisphosphate <=> 3-Deoxy-D-manno-octulosonyl-lipid IV(A). 2,3,2'3'-Tetrakis(3-hydroxytetradecanoyl)-D-glucosaminyl-1,6-beta-D-glucosamine 1,4'-bisphosphate + CMP-3-deoxy-D-manno-octulosonate <=> 3-Deoxy-D-manno-octulosonyl-lipid IV(A) + CMP (R04658, EC 2.4.99.12). Catalysed by 3-deoxy-D-manno-octulosonic-acid transferase: kdtA (TJEJU_0471).
Step 8: 3-Deoxy-D-manno-octulosonyl-lipid IV(A) <=> KDO2-lipid IVA. 3-Deoxy-D-manno-octulosonyl-lipid IV(A) + CMP-3-deoxy-D-manno-octulosonate <=> KDO2-lipid IVA + CMP (R05074, EC 2.4.99.13). Catalysed by 3-deoxy-D-manno-octulosonic-acid transferase: kdtA.
Step 9: KDO2-lipid IVA <=> Lauroyl-KDO2-lipid IV(A). Dodecanoyl-[acyl-carrier protein] + KDO2-lipid IVA <=> Lauroyl-KDO2-lipid IV(A) + Acyl-carrier protein (R05146, EC 2.3.1.241). Catalysed by Kdo2-lipid IVA lauroyltransferase/acyltransferase: TJEJU_2814.
Step 10: Lauroyl-KDO2-lipid IV(A) <=> KDO2-lipid A. Reaction R05075. No gene is listed for this step.

Pentose phosphate pathway (Pentose phosphate cycle) (module M00004, partly present)
Step 1: beta-D-Glucose 6-phosphate <=> D-Glucono-1,5-lactone 6-phosphate. Reaction R02736 or R10907. No gene is listed for this step.
Step 2: D-Glucono-1,5-lactone 6-phosphate <=> 6-Phospho-D-gluconate. Reaction R02035. No gene is listed for this step.
Step 3: 6-Phospho-D-gluconate <=> D-Ribulose 5-phosphate. 6-Phospho-D-gluconate + NADP+ <=> D-Ribulose 5-phosphate + CO2 + NADPH + H+ (R01528, EC 1.1.1.44). Catalysed by 6-phosphogluconate dehydrogenase: idnK_gnd (TJEJU_2840). Alternatively: 6-Phospho-D-gluconate + NAD+ <=> D-Ribulose 5-phosphate + CO2 + NADH + H+ (R10221, EC 1.1.1.343). Catalysed by 6-phosphogluconate dehydrogenase: idnK_gnd.
Step 4: D-Ribulose 5-phosphate <=> D-Xylulose 5-phosphate. Reaction R01529 (rpe), as in step 4 of module M00007.
Step 5: From the product of step 3: D-Ribulose 5-phosphate <=> D-Ribose 5-phosphate. Reaction R01056 (rpiB), as in step 5 of module M00007.
Step 6: D-Ribose 5-phosphate + D-Xylulose 5-phosphate <=> Sedoheptulose 7-phosphate + D-Glyceraldehyde 3-phosphate. Reaction R01641 (tktC, tktA), as in step 3 of module M00007.
Step 7: Sedoheptulose 7-phosphate + D-Glyceraldehyde 3-phosphate <=> D-Erythrose 4-phosphate + D-Fructose 6-phosphate. Reaction R08575 (tal), as in step 2 of module M00007.
Step 8: D-Erythrose 4-phosphate + D-Xylulose 5-phosphate <=> D-Fructose 6-phosphate + D-Glyceraldehyde 3-phosphate. Reaction R01067 (tktC, tktA), as in step 1 of module M00007.
Step 9: D-Fructose 6-phosphate <=> alpha-D-Glucose 6-phosphate. alpha-D-Glucose 6-phosphate <=> D-Fructose 6-phosphate (R13199, EC 5.3.1.9). Catalysed by glucose-6-phosphate isomerase: pgi (TJEJU_3962).
Step 10: alpha-D-Glucose 6-phosphate <=> beta-D-Glucose 6-phosphate (R02739, EC 5.3.1.9). Catalysed by glucose-6-phosphate isomerase: pgi.

Glycolysis (Embden-Meyerhof pathway), glucose => pyruvate (module M00001, partly present)
Step 1: alpha-D-Glucose <=> alpha-D-Glucose 6-phosphate. Reaction R01786 or R02189 or R09085. No gene is listed for this step.
Step 2: alpha-D-Glucose 6-phosphate <=> D-Fructose 6-phosphate. Reaction R13199 (pgi), as in step 9 of module M00004.
Step 3: D-Fructose 6-phosphate <=> D-Fructose 1,6-bisphosphate. ATP + D-Fructose 6-phosphate <=> ADP + D-Fructose 1,6-bisphosphate (R00756, EC 2.7.1.11). Catalysed by 6-phosphofructokinase 1: pfkA (TJEJU_1333).
Step 4: D-Fructose 1,6-bisphosphate <=> Glycerone phosphate + D-Glyceraldehyde 3-phosphate. Reaction R01068 (fbaA), as in step 7 of module M00003.
Step 5: Glycerone phosphate <=> D-Glyceraldehyde 3-phosphate. Reaction R01015 (tpiA), as in step 6 of module M00003.
Step 6: D-Glyceraldehyde 3-phosphate <=> 3-Phospho-D-glyceroyl phosphate. Reaction R01061 (gapA3, gapA2), as in step 5 of module M00003.
Step 7: 3-Phospho-D-glyceroyl phosphate <=> 3-Phospho-D-glycerate. Reaction R01512 (pgk), as in step 4 of module M00003.
Step 8: 3-Phospho-D-glycerate <=> 2-Phospho-D-glycerate. Reaction R01518 (TJEJU_2879, gpmI), as in step 3 of module M00003.
Step 9: 2-Phospho-D-glycerate <=> Phosphoenolpyruvate. Reaction R00658 (eno), as in step 2 of module M00003.
Step 10: Phosphoenolpyruvate <=> Pyruvate. ATP + Pyruvate <=> ADP + Phosphoenolpyruvate (R00200, EC 2.7.1.40). Catalysed by pyruvate kinase: pyk (TJEJU_3864).

Lysine biosynthesis, succinyl-DAP pathway, aspartate => lysine (module M00016, partly present)
Step 1: L-Aspartate <=> 4-Phospho-L-aspartate. Reaction R00480 (lysC, TJEJU_2478, metXL), as in step 1 of module M00527.
Step 2: 4-Phospho-L-aspartate <=> L-Aspartate 4-semialdehyde. Reaction R02291 (asdA), as in step 2 of module M00527.
Step 3: L-Aspartate 4-semialdehyde <=> (2S,4S)-4-Hydroxy-2,3,4,5-tetrahydrodipicolinate. Reaction R10147 (dapA), as in step 3 of module M00527.
Step 4: (2S,4S)-4-Hydroxy-2,3,4,5-tetrahydrodipicolinate <=> 2,3,4,5-Tetrahydrodipicolinate. Reaction R04198 (dapB), as in step 4 of module M00527. Alternatively: Reaction R04199 (dapB), as in step 4 of module M00527.
Step 5: 2,3,4,5-Tetrahydrodipicolinate <=> N-Succinyl-2-L-amino-6-oxoheptanedioate. Succinyl-CoA + 2,3,4,5-Tetrahydrodipicolinate + H2O <=> CoA + N-Succinyl-2-L-amino-6-oxoheptanedioate (R04365, EC 2.3.1.117). Catalysed by 2,3,4,5-tetrahydropyridine-2,6-dicarboxylate N-succinyltransferase: dapD (TJEJU_1962).
Step 6: N-Succinyl-2-L-amino-6-oxoheptanedioate <=> N-Succinyl-LL-2,6-diaminoheptanedioate. N-Succinyl-LL-2,6-diaminoheptanedioate + 2-Oxoglutarate <=> N-Succinyl-2-L-amino-6-oxoheptanedioate + L-Glutamate (R04475, EC 2.6.1.17). Catalysed by acetylornithine/N-succinyldiaminopimelate aminotransferase: argD (TJEJU_1875), TJEJU_2358.
Step 7: N-Succinyl-LL-2,6-diaminoheptanedioate <=> LL-2,6-Diaminoheptanedioate. Reaction R02734. No gene is listed for this step.
Step 8: LL-2,6-Diaminoheptanedioate <=> meso-2,6-Diaminoheptanedioate. Reaction R02735 (dapF), as in step 6 of module M00527.
Step 9: meso-2,6-Diaminoheptanedioate <=> L-Lysine. Reaction R00451 (lysA), as in step 7 of module M00527.

Cobalamin biosynthesis, anaerobic, uroporphyrinogen III => sirohydrochlorin => cobyrinate a,c-diamide (module M00924, partly present)
Step 1: Uroporphyrinogen III <=> Precorrin 2. 2 S-Adenosyl-L-methionine + Uroporphyrinogen III <=> 2 S-Adenosyl-L-homocysteine + Precorrin 2 (R03194, EC 2.1.1.107). Catalysed by uroporphyrin-III C-methyltransferase: cobA2 (TJEJU_2890), cobA1 (TJEJU_3523).
Step 2: Precorrin 2 <=> Sirohydrochlorin. Precorrin 2 + NAD+ <=> Sirohydrochlorin + NADH + H+ (R03947, EC 1.3.1.76). Catalysed by precorrin-2 dehydrogenase: sirC (TJEJU_3522).
Step 3: Sirohydrochlorin <=> Cobalt-sirohydrochlorin. Sirohydrochlorin + Cobalt ion <=> Cobalt-sirohydrochlorin + 2 H+ (R05807, EC 4.99.1.3). Catalysed by sirohydrochlorin cobaltochelatase: TJEJU_2891.
Step 4: Cobalt-sirohydrochlorin <=> Cobalt-factor III. Cobalt-sirohydrochlorin + S-Adenosyl-L-methionine <=> Cobalt-factor III + S-Adenosyl-L-homocysteine (R05808, EC 2.1.1.151). Catalysed by precorrin-2/cobalt-factor-2 C20-methyltransferase: cobI (TJEJU_2904).
Step 5: Cobalt-factor III <=> Cobalt-precorrin 4. Reaction R11580. No gene is listed for this step.
Step 6: Cobalt-precorrin 4 <=> Cobalt-precorrin 5A. Reaction R05810. No gene is listed for this step.
Step 7: Cobalt-precorrin 5A <=> Cobalt-precorrin 5B. Reaction R07772. No gene is listed for this step.
Step 8: Cobalt-precorrin 5B <=> Cobalt-precorrin 6. Cobalt-precorrin 5B + S-Adenosyl-L-methionine <=> Cobalt-precorrin 6 + S-Adenosyl-L-homocysteine (R07773, EC 2.1.1.195). Catalysed by cobalt-precorrin-5B (C1)-methyltransferase: TJEJU_2898.
Step 9: Cobalt-precorrin 6 <=> Cobalt-dihydro-precorrin 6. Cobalt-precorrin 6 + NADH + H+ <=> Cobalt-dihydro-precorrin 6 + NAD+ (R05812, EC 1.3.1.106). Catalysed by precorrin-6A/cobalt-precorrin-6A reductase: cobK (TJEJU_2899).
Step 10: Cobalt-dihydro-precorrin 6 <=> Cobalt-precorrin 7. Cobalt-dihydro-precorrin 6 + S-Adenosyl-L-methionine <=> Cobalt-precorrin 7 + S-Adenosyl-L-homocysteine + CO2 (R07774, EC 2.1.1.196). Catalysed by precorrin-6B C5,15-methyltransferase / cobalt-precorrin-6B C5,C15-methyltransferase: cobL (TJEJU_2901).
Step 11: Cobalt-precorrin 7 <=> Cobalt-precorrin 8. Cobalt-precorrin 7 + S-Adenosyl-L-methionine <=> Cobalt-precorrin 8 + S-Adenosyl-L-homocysteine (R07775, EC 2.1.1.289). Catalysed by precorrin-6B C5,15-methyltransferase / cobalt-precorrin-6B C5,C15-methyltransferase: cobL.
Step 12: Cobalt-precorrin 8 <=> Cobyrinate. Reaction R05814. No gene is listed for this step.
Step 13: Cobyrinate <=> Cob(II)yrinate a,c diamide. Cobyrinate + 2 L-Glutamine + 2 ATP + 2 H2O <=> Cob(II)yrinate a,c diamide + 2 L-Glutamate + 2 ADP + 2 Orthophosphate (R05815, EC 6.3.5.11). Catalysed by cobyrinic acid a,c-diamide synthase: cobB (TJEJU_2895).

Riboflavin biosynthesis, plants and bacteria, GTP => riboflavin/FMN/FAD (module M00125, partly present)
Step 1: GTP <=> 2,5-Diamino-6-(5-phospho-D-ribosylamino)pyrimidin-4(3H)-one. GTP + 4 H2O <=> Formate + 2,5-Diamino-6-(5-phospho-D-ribosylamino)pyrimidin-4(3H)-one + 2 Orthophosphate (R00425, EC 3.5.4.25). Catalysed by 3,4-dihydroxy 2-butanone 4-phosphate synthase / GTP cyclohydrolase II: ribBA (TJEJU_1786).
Step 2: 2,5-Diamino-6-(5-phospho-D-ribosylamino)pyrimidin-4(3H)-one <=> 5-Amino-6-(5'-phosphoribosylamino)uracil. 2,5-Diamino-6-(5-phospho-D-ribosylamino)pyrimidin-4(3H)-one + H2O <=> 5-Amino-6-(5'-phosphoribosylamino)uracil + Ammonia (R03459, EC 3.5.4.26). Catalysed by diaminohydroxyphosphoribosylaminopyrimidine deaminase / 5-amino-6-(5-phosphoribosylamino)uracil reductase: ribD (TJEJU_2042).
Step 3: 5-Amino-6-(5'-phosphoribosylamino)uracil <=> 5-Amino-6-(5'-phospho-D-ribitylamino)uracil. 5-Amino-6-(5'-phospho-D-ribitylamino)uracil + NADP+ <=> 5-Amino-6-(5'-phosphoribosylamino)uracil + NADPH + H+ (R03458, EC 1.1.1.193). Catalysed by diaminohydroxyphosphoribosylaminopyrimidine deaminase / 5-amino-6-(5-phosphoribosylamino)uracil reductase: ribD.
Step 4: 5-Amino-6-(5'-phospho-D-ribitylamino)uracil <=> 5-Amino-6-(1-D-ribitylamino)uracil. Reaction R07280. No gene is listed for this step.
Step 5: New starting compound: D-Ribulose 5-phosphate <=> L-3,4-Dihydroxybutan-2-one 4-phosphate. D-Ribulose 5-phosphate <=> L-3,4-Dihydroxybutan-2-one 4-phosphate + Formate (R07281, EC 4.1.99.12). Catalysed by 3,4-dihydroxy 2-butanone 4-phosphate synthase / GTP cyclohydrolase II: ribBA.
Step 6: 5-Amino-6-(1-D-ribitylamino)uracil + L-3,4-Dihydroxybutan-2-one 4-phosphate <=> 6,7-Dimethyl-8-(D-ribityl)lumazine. 5-Amino-6-(1-D-ribitylamino)uracil + L-3,4-Dihydroxybutan-2-one 4-phosphate <=> 6,7-Dimethyl-8-(D-ribityl)lumazine + 2 H2O + Orthophosphate (R04457, EC 2.5.1.78). Catalysed by 6,7-dimethyl-8-ribityllumazine synthase: ribH (TJEJU_3180).
Step 7: 6,7-Dimethyl-8-(D-ribityl)lumazine <=> Riboflavin. 2 6,7-Dimethyl-8-(D-ribityl)lumazine <=> Riboflavin + 5-Amino-6-(1-D-ribitylamino)uracil (R00066, EC 2.5.1.9). Catalysed by riboflavin synthase: TJEJU_0480.
Step 8: Riboflavin <=> FMN. ATP + Riboflavin <=> ADP + FMN (R00549, EC 2.7.1.26). Catalysed by riboflavin kinase / FMN adenylyltransferase: ribF (TJEJU_0214).
Step 9: FMN <=> FAD. ATP + FMN <=> Diphosphate + FAD (R00161, EC 2.7.7.2). Catalysed by riboflavin kinase / FMN adenylyltransferase: ribF.

Menaquinone biosynthesis, chorismate (+ polyprenyl-PP) => menaquinol (module M00116, partly present)
Step 1: Chorismate <=> Isochorismate (R01717, EC 5.4.4.2). Catalysed by isochorismate synthase: menF (TJEJU_3248).
Step 2: Isochorismate <=> 2-Succinyl-5-enolpyruvyl-6-hydroxy-3-cyclohexene-1-carboxylate. Isochorismate + 2-Oxoglutarate <=> 2-Succinyl-5-enolpyruvyl-6-hydroxy-3-cyclohexene-1-carboxylate + CO2 (R08165, EC 2.2.1.9). Catalysed by 2-succinyl-5-enolpyruvyl-6-hydroxy-3-cyclohexene-1-carboxylate synthase: menD (TJEJU_3316).
Step 3: 2-Succinyl-5-enolpyruvyl-6-hydroxy-3-cyclohexene-1-carboxylate <=> (1R,6R)-6-Hydroxy-2-succinylcyclohexa-2,4-diene-1-carboxylate. Reaction R08166. No gene is listed for this step.
